model_modified (SysBioChalmers/EnzymeConstrained_humanModels): Fatty acid oxidation (part 2 of 2)
Organism: Homo sapiens
396 reactions and 67 genes.

reaction | equation | compartment | EC | gene rule | PMID
Fatty Acid Beta Oxidation (C16:4->C16:3), Peroxisomal | H+ + NADPH + 2,4,7,10-Hexadecatetraenoyl Coenzyme A => NADP+ + 3,7,10-Hexadecatrienoyl Coenzyme A | peroxisome | - | DECR2 | 11514237
Isomerization (C16:3), Peroxisomal | 3,7,10-Hexadecatrienoyl Coenzyme A => 2,7,10-Hexadecatrienoyl Coenzyme A | peroxisome | - | EHHADH or ECI2 | 2303409, 10419495
Fatty Acid Beta Oxidation (C16:3->C14:2), Peroxisomal | CoA + H2O + NAD+ + 2,7,10-Hexadecatrienoyl Coenzyme A => acetyl-CoA + H+ + NADH + 5,8-Tetradecadienoyl Coenzyme A | peroxisome | - | ACAA1 or EHHADH or HSD17B4 | 20558530
Fatty Acid Beta Oxidation (C14:2->C12:2), Peroxisomal | CoA + H2O + NAD+ + O2 + 5,8-Tetradecadienoyl Coenzyme A => acetyl-CoA + H+ + H2O2 + NADH + 3,6-Dodecadienoyl Coenzyme A | peroxisome | - | ACAA1 or EHHADH or HSD17B4 or ACOX1 | 20558530
Isomerization (C12:2), Peroxisomal | 3,6-Dodecadienoyl Coenzyme A => 2,6-Dodecadienoyl Coenzyme A | peroxisome | - | EHHADH or ECI2 | 2303409, 10419495
Fatty Acid Beta Oxidation (C12:2->C10:1), Peroxisomal | CoA + H2O + NAD+ + 2,6-Dodecadienoyl Coenzyme A => 4-cis-decenoyl-CoA + acetyl-CoA + H+ + NADH | peroxisome | - | ACAA1 or EHHADH or HSD17B4 | 20558530
RE1519X | 4-cis-decenoyl-CoA + FAD <=> 2-trans-4-cis-decadienoyl-CoA + FADH2 | peroxisome | 1.3.99.13 | ACOX3 or ACOX1 | 10407780, 11356167, 8973539
Fatty Acid Beta Oxidation (C10:2->C10:1), Peroxisomal | 2-trans-4-cis-decadienoyl-CoA + H+ + NADPH => NADP+ + trans-3-decenoyl-CoA | peroxisome | - | DECR2 | 11514237
Fatty Acid Beta Oxidation (C10:1->C10:2), Peroxisomal | 4-cis-decenoyl-CoA + O2 => 2-trans-4-cis-decadienoyl-CoA + H2O2 | peroxisome | - | ACOX1 | 18536048, 17458872
Beta Oxidation of Long Chain Fatty Acid | (6Z,9Z,12Z,15Z,18Z,21Z)-tetracosahexaenoyl-CoA + CoA + H2O + NAD+ + O2 => (4Z,7Z,10Z,13Z,16Z,19Z)-docosahexaenoyl-CoA + acetyl-CoA + H+ + H2O2 + NADH | peroxisome | 4.2.1.74 | ACAA1 or EHHADH or HSD17B4 or ACOX1 | -
Beta Oxidation of Long Chain Fatty Acid | (4Z,7Z,10Z,13Z,16Z,19Z)-docosahexaenoyl-CoA + CoA + H2O + NAD+ => acetyl-CoA + H+ + NADH + (5Z,8Z,11Z,14Z,17Z)-eicosapentaenoyl-CoA | peroxisome | 4.2.1.74 | ACAA1 or EHHADH or HSD17B4 or ACOX1 | -
Beta Oxidation of Long Chain Fatty Acid | CoA + H2O + hexacosanoyl-CoA + NAD+ + O2 => acetyl-CoA + H+ + H2O2 + NADH + tetracosanoyl-CoA | peroxisome | 4.2.1.74 | ACAA1 or EHHADH or HSD17B4 or ACOX1 | -
Beta Oxidation of Long Chain Fatty Acid | 2 CoA + 2 H2O + 2 NAD+ + 2 O2 + tetracosanoyl-CoA => 2 acetyl-CoA + eicosanoyl-CoA + 2 H+ + 2 H2O2 + 2 NADH | peroxisome | 4.2.1.74 | ACAA1 or EHHADH or HSD17B4 or ACOX1 | -
Beta Oxidation of Long Chain Fatty Acid | CoA + eicosanoyl-CoA + H2O + NAD+ + O2 => acetyl-CoA + H+ + H2O2 + NADH + stearoyl-CoA | peroxisome | 4.2.1.74 | ACAA1 or EHHADH or HSD17B4 or ACOX1 | -
Beta Oxidation of Long Chain Fatty Acid | CoA + H2O + NAD+ + O2 + stearoyl-CoA => acetyl-CoA + H+ + H2O2 + NADH + palmitoyl-CoA | peroxisome | 2.3.1.16 | ACAA1 or EHHADH or HSD17B4 or ACOX1 | -
Beta Oxidation of Long Chain Fatty Acid | 4 CoA + 4 H2O + 4 NAD+ + 4 O2 + palmitoyl-CoA => 4 acetyl-CoA + 4 H+ + 4 H2O2 + 4 NADH + octanoyl-CoA | peroxisome | 4.2.1.74 | ACAA1 or EHHADH or HSD17B4 or ACOX1 | -
Palmitoyl Coenzyme A:L-Carnitine O-Palmitoyltransferase | L-carnitine + palmitoyl-CoA <=> CoA + L-palmitoylcarnitine | peroxisome | 2.3.1.21 | CPT1A or CPT2 | 1735445, 1988962, 2355017, 6361812, 7892212
Fatty Acid Beta Oxidation (C16->C14), Peroxisomal | CoA + H2O + NAD+ + O2 + palmitoyl-CoA => acetyl-CoA + H+ + H2O2 + myristoyl-CoA + NADH | peroxisome | - | ACAA1 or EHHADH or HSD17B4 or ACOX1 | 11411544, 7876265
Fatty Acid Beta Oxidation (C14->C12), Peroxisomal | CoA + H2O + myristoyl-CoA + NAD+ + O2 => acetyl-CoA + H+ + H2O2 + lauroyl-CoA + NADH | peroxisome | - | ACAA1 or EHHADH or HSD17B4 or ACOX1 | 11411544
Fatty Acid Beta Oxidation (C12->C10), Peroxisomal | CoA + H2O + lauroyl-CoA + NAD+ + O2 => acetyl-CoA + decanoyl-CoA + H+ + H2O2 + NADH | peroxisome | - | ACAA1 or EHHADH or HSD17B4 or ACOX1 | 11411544
Fatty Acid Beta Oxidation (C10->C8), Peroxisomal | CoA + decanoyl-CoA + H2O + NAD+ + O2 => acetyl-CoA + H+ + H2O2 + NADH + octanoyl-CoA | peroxisome | - | ACAA1 or EHHADH or HSD17B4 or ACOX1 | 11411544
Fatty Acid Beta Oxidation (C24->C22), Peroxisomal | CoA + H2O + NAD+ + O2 + tetracosanoyl-CoA => acetyl-CoA + docosanoyl-CoA + H+ + H2O2 + NADH | peroxisome | - | ACAA1 or EHHADH or HSD17B4 or ACOX1 | -
Fatty Acid Beta Oxidation (C22->C20), Peroxisomal | CoA + docosanoyl-CoA + H2O + NAD+ + O2 => acetyl-CoA + eicosanoyl-CoA + H+ + H2O2 + NADH | peroxisome | - | ACAA1 or EHHADH or HSD17B4 or ACOX1 | 11124748
Heptadecanoate Transport into the Mitochondria | heptadecanoylcarnitine [cytosol] <=> heptadecanoylcarnitine [mitochondria] | several | 1.1.1.88 | SLC25A20 | 14598172
Lecithin-Cholesterol Acyltransferase | cholesterol + PC-LD pool => cholesterol-ester pool + 2-lysolecithin pool | extracellular | 2.3.1.43 | LCAT | 11435418, 11966470
Transport into the Mitochondria (Carnitine) | (6Z,9Z)-octadecadienoylcarnitine [cytosol] <=> (6Z,9Z)-octadecadienoylcarnitine [mitochondria] | several | 4.4.1.5 | SLC25A20 | -
Transport into the Mitochondria (Carnitine) | linoleic-carnitine [cytosol] <=> linoleic-carnitine [mitochondria] | several | - | SLC25A20 | -
Carnitine O-Palmitoyltransferase | L-carnitine + linolenoyl-CoA <=> CoA + Alpha-Linolenyl Carnitine | cytosol | 2.3.1.21 | CPT1A or CPT1C or CPT1B | -
Transport into the Mitochondria (Carnitine) | Alpha-Linolenyl Carnitine [cytosol] <=> Alpha-Linolenyl Carnitine [mitochondria] | several | - | SLC25A20 | -
Transport into the Mitochondria (Carnitine) | gamma-linolenoylcarnitine [cytosol] <=> gamma-linolenoylcarnitine [mitochondria] | several | - | SLC25A20 | -
Lipase, Extracellular | H2O + 1-acylglycerol-3P-LD-TG1 pool => glycerol + H+ + R Total 2 Position | extracellular | 3.1.1.23 | LIPC | 14630921
Transport into the Mitochondria from Cytosol (Carnitine) | O-propanoylcarnitine [cytosol] <=> O-propanoylcarnitine [mitochondria] | several | - | SLC25A20 | 7654220
Pentadecanoate Transport into the Mitochondria | pentadecanoylcarnitine [cytosol] <=> pentadecanoylcarnitine [mitochondria] | several | 4.2.1.17 | SLC25A20 | 14598172
Carnitine Fatty-Acyl Transferase | L-carnitine + R Total 2 Coenzyme A <=> CoA + R Total 2 Carnitine | cytosol | 2.3.1.21 | CPT1A or CPT1C or CPT1B | 1988962
R Group Transport into the Mitochondria | R Total 2 Carnitine [cytosol] <=> R Total 2 Carnitine [mitochondria] | several | 1.7.14.1 | SLC25A20 | 14598172
Carnitine Fatty-Acyl Transferase | L-carnitine + R Total 3 Coenzyme A <=> CoA + R Total 3 Carnitine | cytosol | 2.3.1.21 | CPT1A or CPT1C or CPT1B | 1988962
R Group Transport into the Mitochondria | R Total 3 Carnitine [cytosol] <=> R Total 3 Carnitine [mitochondria] | several | 5.3.1.6 | SLC25A20 | 14598172
Carnitine Fatty-Acyl Transferase | L-carnitine + R Total Coenzyme A <=> CoA + R Total Carnitine | cytosol | 2.3.1.21 | CPT1A or CPT1C or CPT1B | 1988962
R Group Transport into the Mitochondria | R Total Carnitine [cytosol] <=> R Total Carnitine [mitochondria] | several | - | SLC25A20 | 14598172
Transport into the Mitochondria (Carnitine) | (6Z,9Z,12Z,15Z)-octadecatetraenoylcarnitine [cytosol] <=> (6Z,9Z,12Z,15Z)-octadecatetraenoylcarnitine [mitochondria] | several | 2.4.99.7 | SLC25A20 | -
Transport into the Mitochondria (Carnitine) | (9Z,12Z,15Z,18Z,21Z)-tetracosapentaenoylcarnitine [cytosol] <=> (9Z,12Z,15Z,18Z,21Z)-tetracosapentaenoylcarnitine [mitochondria] | several | - | SLC25A20 | -
Transport into the Mitochondria (Carnitine) | (6Z,9Z,12Z,15Z,18Z)-tetracosapentaenoylcarnitine [cytosol] <=> (6Z,9Z,12Z,15Z,18Z)-tetracosapentaenoylcarnitine [mitochondria] | several | 3.6.1.15 | SLC25A20 | -
Transport into the Mitochondria (Carnitine) | (9Z,12Z,15Z,18Z)-tetracosatetraenoylcarnitine [cytosol] <=> (9Z,12Z,15Z,18Z)-tetracosatetraenoylcarnitine [mitochondria] | several | - | SLC25A20 | -
Transport into the Mitochondria (Carnitine) | (5Z,8Z,11Z,14Z,17Z)-eicosapentaenoylcarnitine [cytosol] <=> (5Z,8Z,11Z,14Z,17Z)-eicosapentaenoylcarnitine [mitochondria] | several | 1.11.1.7 | SLC25A20 | -
Palmitoyl Coenzyme A:L-Carnitine O-Palmitoyltransferase | L-carnitine + linoleoyl-CoA => CoA + linoleic-carnitine | peroxisome | 2.3.1.21 | CPT1A or CPT2 | 1735445, 1988962, 2355017, 6361812, 7892212
Long-Chain-Fatty-Acid---Coa Ligase | ATP + CoA + palmitolate => AMP + PPi + (2E)-hexadecenoyl-CoA | endoplasmic reticulum | 6.2.1.3 | ACSL4 or ACSL3 or ACSBG2 or SLC27A2 or ACSL1 or ACSL6 or ACSL5 | 8584017
Long-Chain-Fatty-Acid---Coa Ligase | ATP + CoA + palmitolate => AMP + PPi + (2E)-hexadecenoyl-CoA | cytosol | 6.2.1.3 | ACSL4 or ACSL3 or ACSBG2 or SLC27A2 or ACSL1 or ACSL6 or ACSL5 | 8584017
Carnitine O-Palmitoyltransferase | L-carnitine + (2E)-hexadecenoyl-CoA <=> CoA + hexadecenoylcarnitine(9) | cytosol | 2.3.1.21 | CPT1A or CPT1C or CPT1B | -
C161 Transport into the Mitochondria | hexadecenoylcarnitine(9) [cytosol] <=> hexadecenoylcarnitine(9) [mitochondria] | several | 2.3.1.21 | SLC25A20 | -
Long-Chain-Fatty-Acid---Coa Ligase | ATP + CoA + 8 H+ + stearidonic acid => AMP + PPi + stearoyl-CoA | endoplasmic reticulum | 6.2.1.3 | ACSL4 or ACSL3 or ACSBG2 or SLC27A2 or ACSL1 or ACSL6 or ACSL5 | 8584017
Long-Chain-Fatty-Acid---Coa Ligase | ATP + CoA + linolenate => AMP + gamma-linolenoyl-CoA + PPi | endoplasmic reticulum | 6.2.1.3 | ACSL4 or ACSL3 or ACSBG2 or SLC27A2 or ACSL1 or ACSL6 or ACSL5 | 8584017
Long-Chain-Acyl Coenzyme A Dehydrogenase | 3-oxooleoyl-CoA + CoA => acetyl-CoA + palmitoleoyl-CoA | mitochondria | 2.3.1.86 | ACAA1 or HADHB or ACAA2 | -
RE1516X | FAD + linoleoyl-CoA <=> FADH2 + trans,cis,cis-2,9,12-octadecatrienoyl-CoA | peroxisome | 1.3.99.13 | ACOX3 or ACOX1 | 10407780, 11356167, 8973539
RE1517X | cis,cis-palmito-7,10-dienoyl-CoA + FAD <=> FADH2 + trans,cis,cis-2,7,10-hexadecatrienoyl-CoA | peroxisome | 1.3.99.13 | ACOX3 or ACOX1 | 10407780, 11356167, 8973539
RE1518X | cis,cis-myristo-5,8-dienoyl-CoA + FAD <=> FADH2 + trans-2-cis,cis-5,8-tetradecatrienoyl-CoA | peroxisome | 1.3.99.13 | ACOX3 or ACOX1 | 10407780, 11356167, 8973539
Dodecenoyl Coenzyme A Isomerase | cis,cis-3,6-dodecadienoyl-CoA <=> trans,cis-lauro-2,6-dienoyl-CoA | peroxisome | 5.3.3.8 | EHHADH or ECI2 | 10407780
Long-Chain-Fatty-Acid- Coenzyme A Ligase | ATP + CoA + palmitolate => AMP + palmitoleoyl-CoA + PPi | mitochondria | 6.2.1.3 | ACSL4 or ACSL3 or ACSL1 or ACSL6 or ACSL5 | 10479480, 9784915
RE2913X | FAD + palmitoleoyl-CoA <=> FADH2 + trans,cis-hexadeca-2,9-dienoyl-CoA | peroxisome | 1.3.99.3 | ACOX3 or ACOX1 | 1047780, 11135616, 8973539
RE2914X | (7Z)-tetradecenoyl-CoA + FAD <=> FADH2 + trans,cis-myristo-2,7-dienoyl-CoA | peroxisome | 1.3.99.3 | ACOX3 or ACOX1 | 1047780, 11135616, 8973539
Acyl Coenzyme A Oxidase | cis,cis-myristo-5,8-dienoyl-CoA + O2 => H2O2 + trans-2-cis,cis-5,8-tetradecatrienoyl-CoA | mitochondria | 1.3.3.6 | ACOX1 | 10407780, 7775433
Dodecenoyl Coenzyme A Isomerase | trans-2-cis,cis-5,8-tetradecatrienoyl-CoA <=> (3E,5Z,8Z)-Tetradecatrienoyl Coenzyme A | mitochondria | 5.3.3.8 | EHHADH or ECI1 or ECI2 | 10407780, 7775433
RE3000M | (3E,5Z,8Z)-Tetradecatrienoyl Coenzyme A <=> Trans-2-Cis,Cis-4,8-Tetradecatrienoyl Coenzyme A | mitochondria | 2.3.1.16 | ECH1 | 10407780, 7775433
2,4-Dienoyl Coenzyme A Reductase (NADPH) | H+ + NADPH + Trans-2-Cis,Cis-4,8-Tetradecatrienoyl Coenzyme A <=> NADP+ + Trans-3-Cis-8-Tetradecadienoyl Coenzyme A | mitochondria | 1.3.1.34 | DECR1 | 10407780, 7775433
Dodecenoyl Coenzyme A Isomerase | Trans-2-Cis-8-Tetradecadienoyl Coenzyme A <=> Trans-3-Cis-8-Tetradecadienoyl Coenzyme A | mitochondria | 5.3.3.8 | EHHADH or ECI1 or ECI2 | 10407780, 7775433
Enoyl Coenzyme A Hydratase | H2O + Trans-2-Cis-8-Tetradecadienoyl Coenzyme A <=> (3S)-3-Hydroxy-Cis-8-Tetradecenoyl Coenzyme A | mitochondria | 4.2.1.17 | HADHA or EHHADH or ECHS1 or HADHB | 10407780, 7775433
3-Hydroxyacyl Coenzyme A Dehydrogenase | NAD+ + (3S)-3-Hydroxy-Cis-8-Tetradecenoyl Coenzyme A <=> H+ + NADH + 3-Oxo-Cis-8-Tetradecenoyl Coenzyme A | mitochondria | 1.1.1.35 | HSD17B10 or EHHADH or HSD17B4 or HADH | 10407780, 7775433
Phytanate- Coenzyme A Ligase | ATP + CoA + phytanic acid <=> AMP + PPi + 3(S)-Phytanoyl Coenzyme A | peroxisome | 6.2.1.24 | SLC27A2 | 11356164
Phytanoyl Coenzyme A Dioxygenase | AKG + O2 + 3(S)-Phytanoyl Coenzyme A => CO2 + succinate + 3(S)-2-Hydroxyphytanoyl Coenzyme A | peroxisome | 1.14.11.18 | PHYH | 8954107
RE3072X | 3(S)-2-Hydroxyphytanoyl Coenzyme A <=> 2(S)-pristanal + formyl-CoA | peroxisome | 1.2.1.3 | HACL1 | 10468558
RE3110R | (6Z,9Z,12Z,15Z)-octadecatetraenoyl-CoA + H+ + malonyl-CoA => CO2 + CoA + 3-keto-eicosa-8,11,14,17-all-cis-tetraenoyl-CoA | endoplasmic reticulum | 3.3.2.9 | ELOVL5 or ELOVL1 or ELOVL6 or ELOVL2 | 10970790
RE3112R | H+ + NADPH + 3-keto-eicosa-8,11,14,17-all-cis-tetraenoyl-CoA <=> NADP+ + 3(S)-hydroxy-all-cis-8,11,14,17-eicosatetraenoyl-CoA | endoplasmic reticulum | 3.1.3.59 | ELOVL1 | 10970790
RE3113R | 3(S)-hydroxy-all-cis-8,11,14,17-eicosatetraenoyl-CoA <=> H2O + eicosa-(2E,8Z,11Z,14Z,17Z)-pentaenoyl-CoA | endoplasmic reticulum | - | ELOVL1 | 10970790
RE3106R | H+ + NADPH + eicosa-(2E,8Z,11Z,14Z,17Z)-pentaenoyl-CoA <=> (8Z,11Z,14Z,17Z)-eicosatetraenoyl-CoA + NADP+ | endoplasmic reticulum | - | ELOVL1 | 10970790
RE3170R | (8Z,11Z,14Z,17Z)-eicosatetraenoyl-CoA + H+ + malonyl-CoA => CO2 + CoA + 3-oxo-docosa-10,13,16,19-all-cis-tetraenoyl-CoA | endoplasmic reticulum | - | ELOVL5 or ELOVL1 or ELOVL6 or ELOVL2 | 10970790
RE3171R | H+ + NADPH + 3-oxo-docosa-10,13,16,19-all-cis-tetraenoyl-CoA <=> NADP+ + 3(S)-hydroxy-docosa-10,13,16,19-all-cis-tetraenoyl-CoA | endoplasmic reticulum | 6.2.1.3 | ELOVL1 | 10970790
RE3172R | 3(S)-hydroxy-docosa-10,13,16,19-all-cis-tetraenoyl-CoA <=> H2O + trans,cis,cis,cis,cis-2,10,13,16,19-docosapentaenoyl-CoA | endoplasmic reticulum | - | ELOVL1 | 10970790
RE3169R | H+ + NADPH + trans,cis,cis,cis,cis-2,10,13,16,19-docosapentaenoyl-CoA <=> 10,13,16,19-docosatetraenoyl-CoA + NADP+ | endoplasmic reticulum | 1.1.1.35 | ELOVL1 | 10970790
RE3174R | 10,13,16,19-docosatetraenoyl-CoA + H+ + malonyl-CoA => CO2 + CoA + 3-oxo-tetracosa-12,15,18,21-all-cis-tetraenoyl-CoA | endoplasmic reticulum | - | ELOVL5 or ELOVL1 or ELOVL6 or ELOVL2 | 10970790
RE3175R | H+ + NADPH + 3-oxo-tetracosa-12,15,18,21-all-cis-tetraenoyl-CoA <=> NADP+ + 3(S)-hydroxy-tetracosa-12,15,18,21-all-cis-tetraenoyl-CoA | endoplasmic reticulum | - | ELOVL1 | 10970790
RE3176 | 3(S)-hydroxy-tetracosa-12,15,18,21-all-cis-tetraenoyl-CoA <=> H2O + trans,cis,cis,cis,cis-2,12,15,18,21-tetracosapentaenoyl-CoA | endoplasmic reticulum | - | ELOVL1 | 10970790
RE3173 | H+ + NADPH + trans,cis,cis,cis,cis-2,12,15,18,21-tetracosapentaenoyl-CoA <=> 12,15,18,21-tetracosatetraenoyl-CoA + NADP+ | endoplasmic reticulum | - | ELOVL1 | 10970790
RE3120R | (5Z,8Z,11Z,14Z,17Z)-eicosapentaenoyl-CoA + H+ + malonyl-CoA => CO2 + CoA + 3-oxo-docosa-7,10,13,16,19-all-cis-pentaenoyl-CoA | endoplasmic reticulum | 1.2.1.48 | ELOVL5 or ELOVL1 or ELOVL6 or ELOVL2 | 10970790
RE3121R | H+ + NADPH + 3-oxo-docosa-7,10,13,16,19-all-cis-pentaenoyl-CoA <=> NADP+ + 3(S)-hydroxy-docosa-7,10,13,16,19-all-cis-pentaenoyl-CoA | endoplasmic reticulum | 6.2.1.24 | ELOVL1 | 10970790
RE3122R | 3(S)-hydroxy-docosa-7,10,13,16,19-all-cis-pentaenoyl-CoA <=> H2O + 2-trans-7,10,13,16,19-all-cis-docosahexaenoyl-CoA | endoplasmic reticulum | 1.2.1.48 | ELOVL1 | 10970790
RE3119R | H+ + NADPH + 2-trans-7,10,13,16,19-all-cis-docosahexaenoyl-CoA <=> (7Z,10Z,13Z,16Z,19Z)-docosapentaenoyl-CoA + NADP+ | endoplasmic reticulum | 1.14.11.18 | ELOVL1 | 10970790
RE3147R | (4Z,7Z,10Z,13Z,16Z,19Z)-docosahexaenoyl-CoA + 3 H+ + NADPH <=> (7Z,10Z,13Z,16Z)-docosatetraenoyl-CoA + NADP+ | endoplasmic reticulum | - | ELOVL1 | 10970790
RE3148C | (7Z,10Z,13Z,16Z)-docosatetraenoyl-CoA + malonyl-CoA => 3-oxo-tetracosa-9,12,15,18,21-all-cis-pentaenoyl-CoA + CO2 + CoA + H+ | cytosol | - | ELOVL5 or ELOVL4 or ELOVL6 or ELOVL2 | 10970790
RE3161R | H+ + linoleoyl-CoA + malonyl-CoA => CO2 + CoA + 3-oxoeicosa-cis,cis-11,14-dienoyl-CoA | endoplasmic reticulum | - | ELOVL5 or ELOVL1 or ELOVL6 or ELOVL2 | 10970790
RE3162R | H+ + NADPH + 3-oxoeicosa-cis,cis-11,14-dienoyl-CoA <=> NADP+ + (3S)-hydroxy-eicosa-cis,cis-11,14-dienoyl-CoA | endoplasmic reticulum | - | ELOVL1 | 10970790
RE3163R | (3S)-hydroxy-eicosa-cis,cis-11,14-dienoyl-CoA <=> H2O + trans,cis,cis-2,11,14-eicosatrienoyl-CoA | endoplasmic reticulum | - | ELOVL1 | 10970790
RE3164R | H+ + NADPH + trans,cis,cis-2,11,14-eicosatrienoyl-CoA <=> (11Z,14Z)-eicosadienoyl-CoA + NADP+ | endoplasmic reticulum | - | ELOVL1 | 10970790
RE3165R | dihomo-gamma-linolenoyl-CoA + H+ + malonyl-CoA => CO2 + CoA + 3-oxo-docosa-cis,cis,cis-10,13,16-trienoyl-CoA | endoplasmic reticulum | - | ELOVL5 or ELOVL1 or ELOVL6 or ELOVL2 | 10970790
RE3166R | H+ + NADPH + 3-oxo-docosa-cis,cis,cis-10,13,16-trienoyl-CoA <=> NADP+ + 3(S)-hydroxy-10,13,16-all-cis-docosatrienoyl-CoA | endoplasmic reticulum | 6.2.1.3 | ELOVL1 | 10970790
RE3167R | 3(S)-hydroxy-10,13,16-all-cis-docosatrienoyl-CoA <=> H2O + trans,cis,cis,cis-2,10,13,16-docosatetraenoyl-CoA | endoplasmic reticulum | 1.3.1.70 | ELOVL1 | 10970790
RE3168R | H+ + NADPH + trans,cis,cis,cis-2,10,13,16-docosatetraenoyl-CoA <=> 10,13,16-docosatrienoyl-CoA + NADP+ | endoplasmic reticulum | 2.3.1.16 | ELOVL1 | 10970790
Transport of 2-Methylcrotonoyl Coenzyme A into Cytosol | tiglyl-CoA [mitochondria] <=> tiglyl-CoA [cytosol] | several | - | DBI | 20511713, 11859412, 16908521, 8001684
Production of Tiglylcarnitine | L-carnitine + tiglyl-CoA <=> CoA + Tiglyl Carnitine | cytosol | - | CPT1A or CPT1C or CPT1B | 8930414, 14518824
Transport of (R)-3-Hydroxybutanoyl Coenzyme A into Cytosol | (R)-3-hydroxybutanoyl-CoA [mitochondria] <=> (R)-3-hydroxybutanoyl-CoA [cytosol] | several | - | DBI | 20511713, 11859412, 16908521, 8001684
Production of 3-Hydroxybytyryl Carnitinec | L-carnitine + (R)-3-hydroxybutanoyl-CoA <=> CoA + 3-Hydroxy Butyryl Carnitine | cytosol | - | CPT1A or CPT1C or CPT1B | 17442642
Production of Decanoylcarnitine | decanoyl-CoA + L-carnitine <=> CoA + Decanoyl Carnitine | cytosol | - | CPT1A or CPT1C or CPT1B | 18767270, 18075239
Production of Dodecanoylcarnitine | lauroyl-CoA + L-carnitine <=> CoA + Lauroyl Carnitine | cytosol | - | CPT1A or CPT1C or CPT1B | 12828998, 9498103, 3955080
Production of Myristoylcarnitine | L-carnitine + myristoyl-CoA <=> CoA + tetradecenoylcarnitine(5) | cytosol | - | CPT1A or CPT1C or CPT1B | 19137688, 15653102, 12403251
Transport into the Mitochondria (Carnitine) | tetradecenoylcarnitine(5) [cytosol] <=> tetradecenoylcarnitine(5) [mitochondria] | several | 2.7.1.28 | SLC25A20 | -
Production of Tetradecadienoylcarnitine | L-carnitine + Tetradecadienoyl Coenzyme A <=> CoA + Tetradecadienoyl Carnitine | cytosol | - | CPT1A or CPT1C or CPT1B | 11433098
Production of Hexanoylcarnitine | hexanoyl-CoA + L-carnitine <=> CoA + Hexanoyl Carnitine | cytosol | - | CPT1A or CPT1C or CPT1B | 8214594, 8496747, 8491807
Transport of Decanoate (N-C10:0) into the E.R. by Diffusion | decanoic acid [cytosol] <=> decanoic acid [endoplasmic reticulum] | several | - | - | -
Fatty Acid Omega Oxidation (Mc10->W-Ohmc10), Endoplasmatic Reticulum | H+ + NADPH + O2 + decanoic acid => H2O + NADP+ + W-Hydroxydecanoicacid | endoplasmic reticulum | - | CYP4F2 or CYP4F3 | -
Transport of W-Hydroxydecanoic Acid by Diffusion | W-Hydroxydecanoicacid [endoplasmic reticulum] <=> W-Hydroxydecanoicacid [cytosol] | several | - | - | 10331655, 11478366
Fatty Acid Omega Oxidation (W-Ohmc10->Dc10) | H2O + 2 NAD+ + W-Hydroxydecanoicacid => 3 H+ + 2 NADH + Sebacicacid | cytosol | - | ALDH3A2 or ADH5 | -
Absorption Or Uptake of 13-Docosenoic Acid into Cells | ATP [cytosol] + cis-erucic acid [extracellular] + CoA [cytosol] => AMP [cytosol] + PPi [cytosol] + 13-Docosenoyl Coenzyme A [cytosol] | several | - | SLC27A5 or SLC27A6 or SLC27A1 or SLC27A2 or SLC27A3 or SLC27A4 | 16868315, 17901542, 17495600
Fatty Acid Beta Oxidation (C10:1->C8:0), Peroxisomal | (2E)-decenoyl-CoA + CoA + H2O + NAD+ => acetyl-CoA + H+ + NADH + octanoyl-CoA | peroxisome | - | ACAA1 or EHHADH or HSD17B4 | 20558530
Fatty Acid Beta Xoidation (C12:1->C10), Peroxisomal | (2E)-dodecenoyl-CoA + CoA + H2O + NAD+ => acetyl-CoA + decanoyl-CoA + H+ + NADH | peroxisome | - | ACAA1 or EHHADH or HSD17B4 | 10709653, 11296696, 11330072, 16766224
Fatty Acid Alpha Oxidation (2-Hydroxyphytanoyl Coenzyme A) (NADP), Peroxisomal | 2-hydroxyphytanoyl-CoA + H2O + NADP+ => formyl-CoA + 2 H+ + NADPH + pristanic acid | peroxisome | - | ALDH3A2 or HACL1 | 11356164, 8144536
Long-Chain-Fatty-Acid- Coenzyme A Ligase | ATP + CoA + pristanic acid <=> (2S)-pristanoyl-CoA + AMP + PPi | peroxisome | 6.2.1.3 | ACSL4 or ACSL3 or SLC27A2 or ACSL1 or ACSL6 or ACSL5 | 11060359, 11356164
Fatty Acid Activation (C15), Peroxisomal | ATP + CoA + pristanic acid => AMP + PPi + Pristanoyl Coenzyme A | peroxisome | - | SLC27A2 | 11591435, 10198260
Peroxisomal Lumped Long Chain Fatty Acid Oxidation | 3 CoA + 3 H2O + 3 NAD+ + 2 O2 + Pristanoyl Coenzyme A => acetyl-CoA + 3 H+ + 2 H2O2 + 3 NADH + 2 propanoyl-CoA + 4,8 Dimethylnonanoyl Coenzyme A | peroxisome | 3.1.4.17 | ACAA1 or ACOX3 or EHHADH or HSD17B4 | 11591435, 12814641, 15599942, 1679347, 7487879, 8188243
Carnitine Dimethyl Nonanoyl Transferase, Revsible, Peroxisomal | L-carnitine + 4,8 Dimethylnonanoyl Coenzyme A <=> CoA + 4,8-dimethylnonanoylcarnitine | peroxisome | 2.3.1.7 | CROT or CRAT | 15464416, 7829107
Peroxisomal Acyl Coenzyme A Thioesterase | H2O + Pristanoyl Coenzyme A => CoA + H+ + pristanic acid | peroxisome | - | ACOT2 | 10944470
Fatty Acid Beta Oxidation (C15Br->C13Br), Peroxisomal | CoA + H2O + NAD+ + O2 + Pristanoyl Coenzyme A => 4,8,12-trimethyltridecanoyl-CoA + H+ + H2O2 + NADH + propanoyl-CoA | peroxisome | - | ACAA1 or ACOX3 or EHHADH or HSD17B4 | 11591435
Fatty Acid Beta Oxidation (C13Br->C11Br), Peroxisomal | 4,8,12-trimethyltridecanoyl-CoA + CoA + H2O + NAD+ + O2 => acetyl-CoA + H+ + H2O2 + NADH + 2,6,10-Trimethyl Undecanoyl Coenzyme A | peroxisome | - | ACAA1 or ACOX3 or EHHADH or HSD17B4 | 11591435
Fatty Acid Beta Oxidation (C11Br->C9Br), Peroxisomal | CoA + H+ + H2O + NAD+ + O2 + 2,6,10-Trimethyl Undecanoyl Coenzyme A => H2O2 + NADH + propanoyl-CoA + 4,8 Dimethylnonanoyl Coenzyme A | peroxisome | - | ACAA1 or ACOX3 or EHHADH or HSD17B4 | 11591435
Fatty Acid Alpha Oxidation (2-Hydroxyphytanoyl Coenzyme A) (NAD), Peroxisomal | 2-hydroxyphytanoyl-CoA + H2O + NAD+ => formyl-CoA + 2 H+ + NADH + pristanic acid | peroxisome | - | ALDH3A2 or HACL1 | 11591435
Fatty Acid Omega Oxidation (C16->W-Ohc16), Endoplasmatic Reticulum | NADPH + O2 + palmitate => H2O + NADP+ + 16-hydroxyhexadecanoic acid | endoplasmic reticulum | - | CYP4F2 or CYP4F3 | 4703570, 9827430, 15060085
Fatty Acid Beta Oxidation (C17->C15), Mitochondrial | CoA + FAD + H2O + heptadecanoyl-CoA + NAD+ => acetyl-CoA + FADH2 + H+ + NADH + pentadecanoyl-CoA | mitochondria | - | ACADVL or HADHA or HADHB | -
Beta Oxidation of Long Chain Fatty Acid (Odd Chain) | 6 CoA + 6 FAD + 6 H2O + 6 NAD+ + pentadecanoyl-CoA => 6 acetyl-CoA + 6 FADH2 + 6 H+ + 6 NADH + propanoyl-CoA | mitochondria | 1.3.99.3 | ACADM or ACADS | 2565344
Fatty Acid Beta Oxidation (C15->C13), Mitochondrial | CoA + FAD + H2O + NAD+ + pentadecanoyl-CoA => acetyl-CoA + FADH2 + H+ + NADH + Tridecanoyl Coenzyme A | mitochondria | - | ACADVL or HADHA or HADHB | -
Fatty Acid Beta Oxidation (C13->C11), Mitochondrial | CoA + FAD + H2O + NAD+ + Tridecanoyl Coenzyme A => acetyl-CoA + FADH2 + H+ + NADH + Undecanoyl Coenzyme A | mitochondria | - | ACADVL or HADHA or HADHB | -
Fatty Acid Beta Oxidation (C11->C9), Mitochondrial | CoA + FAD + H2O + NAD+ + Undecanoyl Coenzyme A => acetyl-CoA + FADH2 + H+ + NADH + Nonanoyl Coenzyme A | mitochondria | - | ACADM or ECHS1 or HADH or ACAA2 | -
Fatty Acid Beta Oxidation (C9->C7), Mitochondrial | CoA + FAD + H2O + NAD+ + Nonanoyl Coenzyme A => acetyl-CoA + FADH2 + H+ + NADH + Heptanoyl Coenzyme A | mitochondria | - | ACADM or ECHS1 or HADH or ACAA2 | -
Fatty Acid Beta Oxidation (C7->C5), Mitochondrial | CoA + FAD + H2O + NAD+ + Heptanoyl Coenzyme A => acetyl-CoA + FADH2 + H+ + NADH + Pentanoyl Coenzyme A | mitochondria | - | ACADM or ECHS1 or HADH or ACAA2 | -
Fatty Acid Beta Oxidation (C5->C3), Mitochondrial | CoA + FAD + H2O + NAD+ + Pentanoyl Coenzyme A => acetyl-CoA + FADH2 + H+ + NADH + propanoyl-CoA | mitochondria | - | ACADS or ECHS1 or HADH or ACAA2 | -
Fatty Acid Beta Oxidation (C18:2->C16:2), Mitochondrial | CoA + FAD + H2O + linoleoyl-CoA + NAD+ => acetyl-CoA + FADH2 + H+ + NADH + 7,10-Hexadecadienoyl Coenzyme A | mitochondria | - | ACADVL or HADHA or HADHB | -
Fatty Acid Beta Oxidation (C16:2->C14:2), Mitochondrial | CoA + FAD + H2O + NAD+ + 7,10-Hexadecadienoyl Coenzyme A => acetyl-CoA + FADH2 + H+ + NADH + 5,8-Tetradecadienoyl Coenzyme A | mitochondria | - | ACADVL or HADHA or HADHB | 20195903, 20490924
Fatty Acid Beta Oxidation (C18:2->C18:2Oh), Mitochondrial | FAD + H2O + linoleoyl-CoA => FADH2 + 3-Hydroxyoctadecadienoyl Coenzyme A | mitochondria | - | ACADVL or HADHA | 9510849
Transport of 3-Hydroxyoctadecadienoyl Coenzyme A from Mitochondria into Cytosol | 3-Hydroxyoctadecadienoyl Coenzyme A [mitochondria] <=> 3-Hydroxyoctadecadienoyl Coenzyme A [cytosol] | several | - | DBI | 20511713, 11859412, 16908521, 8001684
Production of 3-Hydroxyoctadecadienoylcarnitine | L-carnitine + 3-Hydroxyoctadecadienoyl Coenzyme A <=> CoA + 3-Hydroxyoctadecadienoylcarnitine | cytosol | - | CPT1A or CPT1C or CPT1B | -
Fatty Acid Beta Oxidation (C22:5->C22:6), Mitochondrial | (4Z,7Z,10Z,13Z,16Z)-docosapentaenoyl-CoA + FAD => FADH2 + 2,4,7,10,13,16-Docosahexenoyl Coenzyme A | mitochondria | - | ACADVL | -
Fatty Acid Beta Oxidation (C22:6->C22:5), Mitochondrial | H+ + NADPH + 2,4,7,10,13,16-Docosahexenoyl Coenzyme A => NADP+ + 3,7,10,13,16-Docosapentenoyl Coenzyme A | mitochondria | - | DECR1 | 7818482
Isomerization (C22:5), Mitochondrial | 3,7,10,13,16-Docosapentenoyl Coenzyme A => 2,7,10,13,16-Docosapentenoyl Coenzyme A | mitochondria | - | ECI1 | -
Fatty Acid Beta Oxidation (C22:5->C20:4), Mitochondrial | CoA + H2O + NAD+ + 2,7,10,13,16-Docosapentenoyl Coenzyme A => acetyl-CoA + H+ + NADH + 5,8,11,14-Eicosatetraenoyl Coenzyme A | mitochondria | - | HADHA or HADHB | 20195903, 20490924
Fatty Acid Beta Oxidation (C20:4->C18:4), Mitochondrial | CoA + FAD + H2O + NAD+ + 5,8,11,14-Eicosatetraenoyl Coenzyme A => acetyl-CoA + FADH2 + H+ + NADH + 3,6,9,12-Octadecatetraenoyl Coenzyme A | mitochondria | - | ACADVL or HADHA or HADHB | 20195903, 20490924
Isomerization of (C18:4), Mitochondrial | 3,6,9,12-Octadecatetraenoyl Coenzyme A => 2,6,9,12-Octadecatetraenoyl Coenzyme A | mitochondria | - | ECI1 | -
Fatty Acid Beta Oxidation (C18:4->C16:3), Mitochondrial | CoA + H2O + NAD+ + 2,6,9,12-Octadecatetraenoyl Coenzyme A => acetyl-CoA + H+ + NADH + 4,7,10-Hexadecatrienoyl Coenzyme A | mitochondria | - | HADHA or HADHB | 20195903, 20490924
Fatty Acid Beta Oxidation (C22:6->C22:7), Mitochondrial | (4Z,7Z,10Z,13Z,16Z,19Z)-docosahexaenoyl-CoA + FAD => FADH2 + 2,4,7,10,13,16,19-Docosaheptenoyl Coenzyme A | mitochondria | - | ACADVL | -
Fatty Acid Beta Oxidation (C22:7->C22:6), Mitochondrial | H+ + NADPH + 2,4,7,10,13,16,19-Docosaheptenoyl Coenzyme A => NADP+ + 3,7,10,13,16,19-Docosahexenoyl Coenzyme A | mitochondria | - | DECR1 | 7818482
Isomerization (C22:6), Mitochondrial | 3,7,10,13,16,19-Docosahexenoyl Coenzyme A => 2,7,10,13,16,19-Docosahexenoyl Coenzyme A | mitochondria | - | ECI1 | -
Fatty Acid Beta Oxidation (C22:6->C20:5), Mitochondrial | CoA + H2O + NAD+ + 2,7,10,13,16,19-Docosahexenoyl Coenzyme A => acetyl-CoA + H+ + NADH + 5,8,11,14,17-Eicosapentenoyl Coenzyme A | mitochondria | - | ACADVL or HADHA or HADHB | 20195903, 20490924
Fatty Acid Beta Oxidation (C20:5->C18:5), Mitochondrial | CoA + FAD + H2O + NAD+ + 5,8,11,14,17-Eicosapentenoyl Coenzyme A => acetyl-CoA + FADH2 + H+ + NADH + 3,6,9,12,15-Octadecapentenoyl Coenzyme A | mitochondria | - | ACADVL or HADHA or HADHB | 20195903, 20490924
Isomerization (C18:5), Mitochondrial | 3,6,9,12,15-Octadecapentenoyl Coenzyme A => 2,6,9,12,15-Octadecapentenoyl Coenzyme A | mitochondria | - | ECI1 | -
Fatty Acid Beta Oxidation (C18:5->C16:4), Mitochondrial | CoA + H2O + NAD+ + 2,6,9,12,15-Octadecapentenoyl Coenzyme A => acetyl-CoA + H+ + NADH + 4,7,10,13-Hexadecatetraenoyl Coenzyme A | mitochondria | - | ACADVL or HADHA or HADHB | 20195903, 20490924
Hydrolysis of 5, 8, 11, 14, 17-Eicosapentenoylcoa to 5, 8, 11, 14, 17-Eicosapentenoic Acid | H2O + 5,8,11,14,17-Eicosapentenoyl Coenzyme A => CoA + H+ + 5,8,11,14,17-Eicosapentenoic Acid | mitochondria | 3.1.2.2 | ACOT7 or ACOT8 or ACOT13 or ACOT2 | 11755680
Fatty Acid Omega Oxidation by Hydroxylases (C22->C22Dc), Endoplasmatic Reticulum | behenic acid + 2 H+ + 3 NADPH + 3 O2 => 4 H2O + 3 NADP+ + Docosanedioicacid | endoplasmic reticulum | - | CYP4F2 or CYP4F3 | 15716582, 19783438
Fatty Acid Omega Oxidation (C22->W-Ohc22), Endoplasmatic Reticulum | behenic acid + NADPH + O2 => H2O + NADP+ + W-Hydroxydocosanoicacid | endoplasmic reticulum | - | CYP4F2 or CYP4F3 | 15716582, 19783438
Transport of W-Hydroxydocosanoic Acid by Diffusion | W-Hydroxydocosanoicacid [endoplasmic reticulum] <=> W-Hydroxydocosanoicacid [cytosol] | several | - | - | 10331655, 11478366
Fatty Acid Omega Oxidation (W-Ohc22->C22Dc) | H2O + 2 NAD+ + W-Hydroxydocosanoicacid => 2 H+ + 2 NADH + Docosanedioicacid | cytosol | - | ALDH3A2 or ADH5 | 15716582
Fatty Acid Beta Oxidation (C24:1->C22:1), Peroxisomal | (15Z)-tetracosenoyl-CoA + CoA + H2O + NAD+ + O2 => acetyl-CoA + H+ + H2O2 + NADH + 13-Docosenoyl Coenzyme A | peroxisome | - | ACAA1 or EHHADH or HSD17B4 or ACOX1 | 20626744
Fatty Acid Beta Oxidation (C22:1->C20:1), Peroxisomal | CoA + H2O + NAD+ + O2 + 13-Docosenoyl Coenzyme A => acetyl-CoA + H+ + H2O2 + NADH + 11-Eicosenoyl Coenzyme A | peroxisome | - | ACAA1 or EHHADH or HSD17B4 or ACOX1 | 20626744
Fatty Acid Beta Xoidation (C20:1->C18:1), Peroxisomal | CoA + H2O + NAD+ + O2 + 11-Eicosenoyl Coenzyme A => acetyl-CoA + H+ + H2O2 + NADH + 9-Octadecenoyl Coenzyme A | peroxisome | - | ACAA1 or EHHADH or HSD17B4 or ACOX1 | 20626744, 3821403
Fatty Acid Beta Xoidation (C18:1->C16:1), Peroxisomal | CoA + H2O + NAD+ + O2 + 9-Octadecenoyl Coenzyme A => acetyl-CoA + H+ + H2O2 + NADH + 7-Hexadecenoyl Coenzyme A | peroxisome | - | ACAA1 or EHHADH or HSD17B4 or ACOX1 | 10709653, 11296696, 11330072, 16766224, 3821403
Fatty Acid Beta Xoidation (C16:1->C14:1), Peroxisomal | CoA + H2O + NAD+ + O2 + 7-Hexadecenoyl Coenzyme A => acetyl-CoA + H+ + H2O2 + NADH + 5-Tetradecenoyl Coenzyme A | peroxisome | - | ACAA1 or EHHADH or HSD17B4 or ACOX1 | 10709653, 11296696, 11330072, 16766224
Fatty Acid Beta Xoidation (C14:1->C12:1), Peroxisomal | CoA + H2O + NAD+ + O2 + 5-Tetradecenoyl Coenzyme A => (3Z)-dodecenoyl-CoA + acetyl-CoA + H+ + H2O2 + NADH | peroxisome | - | ACAA1 or EHHADH or HSD17B4 or ACOX1 | 10709653, 11296696, 11330072, 16766224
Malonylcoa->Malonylcarnitine | L-carnitine + malonyl-CoA <=> CoA + Malonyl Carnitine | cytosol | - | CPT1A or CPT1C or CPT1B | 12651823, 18192268
Fatty Acid Beta Oxidation Trans (C18:2->C16:2), Mitochondrial | (6Z,9Z)-octadecadienoyl-CoA + CoA + FAD + H2O + NAD+ => acetyl-CoA + FADH2 + H+ + NADH + Trans7,10-Hexadecadienoyl Coenzyme A | mitochondria | - | ACADVL or HADHA or HADHB | 20195903, 20490924
Fatty Acid Beta Oxidation (C16:2->C16:2Oh), Mitochondrial | FAD + H2O + Trans7,10-Hexadecadienoyl Coenzyme A => FADH2 + 3-Hydroxy Trans7,10-Hexadecadienoyl Coenzyme A | mitochondria | - | ACADVL or HADHA | 21281499
Transport of 3-Hydroxy Trans7, 10-Hexadecadienoylcoa from Mitochondria into Cytosol | 3-Hydroxy Trans7,10-Hexadecadienoyl Coenzyme A [mitochondria] <=> 3-Hydroxy Trans7,10-Hexadecadienoyl Coenzyme A [cytosol] | several | - | DBI | 20511713, 11859412, 16908521, 8001684
Production of 3-Hydroxy Hexadecadienoyl Carnitine | L-carnitine + 3-Hydroxy Trans7,10-Hexadecadienoyl Coenzyme A <=> CoA + 3-Hydroxy Trans7,10-Hexadecadienoyl Carnitine | cytosol | - | CPT1A or CPT1C or CPT1B | 21281499
Fatty Acid Beta Oxidation Trans (C16:2->C14:2), Mitochondrial | CoA + FAD + H2O + NAD+ + Trans7,10-Hexadecadienoyl Coenzyme A => acetyl-CoA + FADH2 + H+ + NADH + Trans5,8Tetradecadienoyl Coenzyme A | mitochondria | - | ACADVL or HADHA or HADHB | 20195903, 20490924
Fatty Acid Beta Oxidation (C14:2->C14:2Oh), Mitochondrial | FAD + H2O + Trans5,8Tetradecadienoyl Coenzyme A => FADH2 + 3-Hydroxy Trans5,8Tetradecadienoyl Coenzyme A | mitochondria | - | ACADVL or HADHA | 21281499
Transport of 3-Hydroxytetradeca Dienoyl Coenzyme A from Mitochondria into Cytosol | 3-Hydroxy Trans5,8Tetradecadienoyl Coenzyme A [mitochondria] <=> 3-Hydroxy Trans5,8Tetradecadienoyl Coenzyme A [cytosol] | several | - | DBI | 20511713, 11859412, 16908521, 8001684
Production of 3-Hydroxytetradeca Dienoyl Carnitine | L-carnitine + 3-Hydroxy Trans5,8Tetradecadienoyl Coenzyme A <=> CoA + 3-Hydroxy Trans5,8Tetradecadienoyl Carnitine | cytosol | - | CPT1A or CPT1C or CPT1B | 21281499
Fatty Acid Beta Oxidation Trans (C14:2->C12:2), Mitochondrial | CoA + FAD + H2O + NAD+ + Trans5,8Tetradecadienoyl Coenzyme A => acetyl-CoA + FADH2 + H+ + NADH + Trans3,6Dodecadienoyl Coenzyme A | mitochondria | - | ACADVL or HADHA or HADHB | 20195903, 20490924
Isomerization Trans (C12:2), Mitochondrial | Trans3,6Dodecadienoyl Coenzyme A => Trans2,6Dodecadienoyl Coenzyme A | mitochondria | - | ECI1 | -
Fatty Acid Beta Oxidation Trans (C12:2->C10:1), Mitochondrial | CoA + H2O + NAD+ + Trans2,6Dodecadienoyl Coenzyme A => acetyl-CoA + H+ + NADH + Trans4Decenoyl Coenzyme A | mitochondria | - | ECHS1 or HADH or ACAA2 | 20195903, 20490924
Fatty Acid Beta Oxidation Trans (C10:1->C10:2), Mitochondrial | FAD + Trans4Decenoyl Coenzyme A => FADH2 + Cis2Trans4Decadienoyl Coenzyme A | mitochondria | - | ACADM | 15337167
Fatty Acid Beta Oxidation Trans (C10:2->C10:1), Mitochondrial | H+ + NADPH + Cis2Trans4Decadienoyl Coenzyme A => NADP+ + trans-3-decenoyl-CoA | mitochondria | - | DECR1 | 7818482
Hydrolysis of Trans7, 10-Hexadecadienoylcoa to 7Z, 10Z-Hexadecadienoic Acid | H2O + Trans7,10-Hexadecadienoyl Coenzyme A => CoA + H+ + 7Z,10Z-Hexadecadienoic Acid | mitochondria | 3.1.2.2 | ACOT7 or ACOT8 or ACOT13 or ACOT2 | 11755680
Transport of Glutaryl Coenzyme A from Mitochondria into Cytosol | glutaryl-CoA [mitochondria] <=> glutaryl-CoA [cytosol] | several | - | DBI | 20511713, 11859412, 16908521, 8001684
Production of Glutaryl Carnitine | H+ + L-carnitine + glutaryl-CoA <=> CoA + Glutaryl Carnitine | cytosol | - | CPT1A or CPT1C or CPT1B | 16602100
Transport of 3-Hydroxyisovalerylcoa from Mitochondria into the Cytosol | 3-Hydroxyisovaleryl Coenzyme A [mitochondria] <=> 3-Hydroxyisovaleryl Coenzyme A [cytosol] | several | - | DBI | 20511713, 11859412, 16908521, 8001684
(3-Hydroxyisovalerylcoa->3-Hydroxyisovalerylcarnitine) | L-carnitine + 3-Hydroxyisovaleryl Coenzyme A <=> CoA + 3-Hydroxy-Isovaleryl Carnitine | cytosol | - | CPT1A or CPT1C or CPT1B | -
Transport of Isovaleryl Coenzyme A from Mitochondria into Cytosol | isovaleryl-CoA [mitochondria] => isovaleryl-CoA [cytosol] | several | - | DBI | 20511713, 11859412, 16908521, 8001684
Production of Isovalerylcarnitine | L-carnitine + isovaleryl-CoA <=> CoA + Isovaleryl Carnitine | cytosol | - | CPT1A or CPT1C or CPT1B | 20807522, 20591710
Uptake of Vaccenic Acid | ATP [cytosol] + cis-vaccenic acid [extracellular] + CoA [cytosol] => AMP [cytosol] + PPi [cytosol] + 11-Octadecenoyl Coenzyme A [cytosol] | several | - | SLC27A5 or SLC27A6 or SLC27A1 or SLC27A2 or SLC27A3 or SLC27A4 | 16868315, 17901542, 17495600
Transport of 11-Octadecenoyl Carnitine into the Mitochondrial Matrix | L-carnitine + 11-Octadecenoyl Coenzyme A <=> CoA + 11-Octadecenoyl Carnitine | cytosol | - | CPT1A or CPT1C or CPT1B | -
Transport of 11-Octadecenoyl Carnitine into the Mitochondrial Matrix | 11-Octadecenoyl Carnitine [cytosol] <=> 11-Octadecenoyl Carnitine [mitochondria] | several | - | SLC25A20 | -
Hydrolysis of Fatty Acyl Coenzyme A (14:1) | H2O + Tetradecenoyl Coenzyme A (N-C14:1) => (9E)-tetradecenoic acid + CoA + H+ | cytosol | - | ACOT1 | -
Dehydrogenation of Heptadecanoyl Coa | FAD + heptadecanoyl-CoA => FADH2 + Trans-Delta-2-Heptadecanoyl Coenzyme A | mitochondria | 1.3.8.8 | ACADL | -
Hydrolysis of Heptadecenoyl Coa | H2O + Trans-Delta-2-Heptadecanoyl Coenzyme A => CoA + H+ + Trans-Delta-2-Heptadecanoic Acid | mitochondria | 3.1.2.2 | ACOT7 or ACOT8 or ACOT13 or ACOT2 | 11755680
Hydrolysis of Trans, Cis, Cis-2, 11, 14-Eicosatrienoyl Coenzyme A to Trans, Cis, Cis-2, 11, 14-Eicosatrienoic Acid | H2O + trans,cis,cis-2,11,14-eicosatrienoyl-CoA => CoA + H+ + Trans,Cis,Cis-2,11,14-Eicosatrienoic Acid | cytosol | 3.1.2.2 | ACOT7 or ACOT13 or ACOT11 or ACOT1 | 11755680
Electron Transfer Flavoprotein | FADH2 + Electron Transfer Flavoprotein Oxidized => FAD + Electron Transfer Flavoprotein Reduced | mitochondria | - | ETFB or ETFA | 3170610, 7601336
Electron Transfer Flavoprotein-Ubiquinone Oxidoreductase | ubiquinone + Electron Transfer Flavoprotein Reduced => ubiquinol + Electron Transfer Flavoprotein Oxidized | mitochondria | 1.5.5.1 | ETFDH | 10444348, 12049629
Peroxisomal Acyl Coenzyme A Thioesterase | H2O + phytanoyl-CoA => CoA + H+ + Phytanate | peroxisome | - | ACOT2 | 10944470
Fatty Acid Activation (C16Br), Peroxisomal | ATP + CoA + Phytanate => AMP + phytanoyl-CoA + PPi | peroxisome | - | SLC27A2 | 11591435
Boundary reactions, cytosol, closed by default: Tetradecadienoyl Coenzyme A.